Pathway: Biosynthesis of secondary metabolites - Allostella vacuolata (part 2 of 3)
KEGG pathway svc01110
Organism: Allostella vacuolata (Prokaryotes > Bacteria > Alphaproteobacteria > Allostella)
Genes are placed on KEGG's reference pathway by orthology. The organism may not use every step.

Ornithine-ammonia cycle (module M00978, partly present)
4) L-Citrulline <=> N-(L-Arginino)succinate. ATP + L-Citrulline + L-Aspartate <=> AMP + Diphosphate + N-(L-Arginino)succinate (R01954, EC 6.3.4.5). Catalysed by argininosuccinate synthase: argG (STVA_51310).
5) N-(L-Arginino)succinate <=> L-Arginine. N-(L-Arginino)succinate <=> Fumarate + L-Arginine (R01086, EC 4.3.2.1). Catalysed by argininosuccinate lyase: argH_1 (STVA_02280), argH_2 (STVA_16470).
6) L-Arginine <=> CO2 + Ammonia. Reaction R13308. No gene is listed for this step.

Trehalose biosynthesis, D-glucose-1P => trehalose (module M00565, partly present)
1) D-Glucose 1-phosphate <=> ADP-glucose. Reaction R00948. No gene is listed for this step.
2) ADP-glucose <=> Amylose. Reaction R02421. No gene is listed for this step.
3) Amylose <=> Starch (R02110, EC 2.4.1.18). Catalysed by 1,4-alpha-glucan branching enzyme: glgB1 (STVA_35460).
4) Starch <=> Maltodextrin. Starch + n H2O <=> (n+1) Maltodextrin (R11261, EC 3.2.1.68). Catalysed by isoamylase: STVA_35470.
5) Maltodextrin <=> 1-alpha-D-[(1->4)-alpha-D-Glucosyl](n-1)-alpha-D-glucopyranoside (R01824, EC 5.4.99.15). Catalysed by (1->4)-alpha-D-glucan 1-alpha-D-glucosylmutase: glgY (STVA_35500).
6) 1-alpha-D-[(1->4)-alpha-D-Glucosyl](n-1)-alpha-D-glucopyranoside <=> alpha,alpha-Trehalose. 1-alpha-D-[(1->4)-alpha-D-Glucosyl](n-1)-alpha-D-glucopyranoside + H2O <=> alpha,alpha-Trehalose + Maltodextrin (R11256, EC 3.2.1.141). Catalysed by maltooligosyltrehalose trehalohydrolase: STVA_35480.

C10-C20 isoprenoid biosynthesis, bacteria (module M00364, partly present)
1) Dimethylallyl diphosphate + Isopentenyl diphosphate <=> Geranyl diphosphate. Dimethylallyl diphosphate + Isopentenyl diphosphate <=> Diphosphate + Geranyl diphosphate (R01658, EC 2.5.1.1). Catalysed by farnesyl diphosphate synthase: STVA_05860; geranylgeranyl diphosphate synthase, type II: ispA (STVA_04640).
2) Geranyl diphosphate + Isopentenyl diphosphate <=> trans,trans-Farnesyl diphosphate. Geranyl diphosphate + Isopentenyl diphosphate <=> Diphosphate + trans,trans-Farnesyl diphosphate (R02003, EC 2.5.1.10). Catalysed by farnesyl diphosphate synthase: STVA_05860; geranylgeranyl diphosphate synthase, type II: ispA.
3) trans,trans-Farnesyl diphosphate + Isopentenyl diphosphate <=> Geranylgeranyl diphosphate. trans,trans-Farnesyl diphosphate + Isopentenyl diphosphate <=> Diphosphate + Geranylgeranyl diphosphate (R02061, EC 2.5.1.29). Catalysed by geranylgeranyl diphosphate synthase, type II: ispA.

Pantothenate biosynthesis, valine/L-aspartate => pantothenate (module M00119, partly present)
1) L-Valine <=> 3-Methyl-2-oxobutanoic acid. Reaction R01214 (ilvE, STVA_11520, STVA_11930, STVA_18960, STVA_32220, ilvE2, STVA_37440, STVA_46020, ilvE1), as in step 5 of module M00019.
2) 3-Methyl-2-oxobutanoic acid <=> 2-Dehydropantoate. 5,10-Methylenetetrahydrofolate + 3-Methyl-2-oxobutanoic acid + H2O <=> Tetrahydrofolate + 2-Dehydropantoate (R01226, EC 2.1.2.11). Catalysed by 3-methyl-2-oxobutanoate hydroxymethyltransferase: panB (STVA_18120).
3) 2-Dehydropantoate <=> (R)-Pantoate. (R)-Pantoate + NADP+ <=> 2-Dehydropantoate + NADPH + H+ (R02472, EC 1.1.1.169). Catalysed by 2-dehydropantoate 2-reductase: STVA_02130, panE (STVA_04470), STVA_11670, STVA_33920, STVA_34260, STVA_37350, STVA_44160, STVA_44570.
4) New starting compound: L-Aspartate <=> beta-Alanine. Reaction R00489. No gene is listed for this step.
5) (R)-Pantoate + beta-Alanine <=> Pantothenate. Reaction R02473. No gene is listed for this step.

Further reactions
- 3-Oxo-OPC8-CoA <=> OPC6-CoA. OPC6-CoA + Acetyl-CoA <=> CoA + 3-Oxo-OPC8-CoA (R07891, EC 2.3.1.16). Catalysed by acetyl-CoA acyltransferase: STVA_17790.
- 3-Oxo-OPC6-CoA <=> OPC4-CoA. OPC4-CoA + Acetyl-CoA <=> CoA + 3-Oxo-OPC6-CoA (R07895, EC 2.3.1.16). Catalysed by acetyl-CoA acyltransferase: STVA_17790.
- 3-Oxo-OPC4-CoA <=> (+)-7-Isojasmonic acid CoA. (+)-7-Isojasmonic acid CoA + Acetyl-CoA <=> CoA + 3-Oxo-OPC4-CoA (R07899, EC 2.3.1.16). Catalysed by acetyl-CoA acyltransferase: STVA_17790.
- Geranylgeranyl diphosphate <=> Prephytoene diphosphate. 2 Geranylgeranyl diphosphate <=> Diphosphate + Prephytoene diphosphate (R02065, EC 2.5.1.32). Catalysed by 15-cis-phytoene synthase: STVA_37710.
- Prephytoene diphosphate <=> 15-cis-Phytoene. Prephytoene diphosphate <=> Diphosphate + 15-cis-Phytoene (R04218, EC 2.5.1.32). Catalysed by 15-cis-phytoene synthase: STVA_37710.
- Acetyl-CoA <=> Acetoacetyl-CoA. 2 Acetyl-CoA <=> CoA + Acetoacetyl-CoA (R00238, EC 2.3.1.16, 2.3.1.9). Catalysed by acetyl-CoA C-acetyltransferase: atoB (STVA_02070), STVA_14250, STVA_17790, STVA_32600, STVA_43470.
- trans-Anhydromevalonate 5-phosphate <=> Isopentenyl phosphate. trans-Anhydromevalonate 5-phosphate <=> Isopentenyl phosphate + CO2 (R12895, EC 4.1.1.126). Catalysed by flavin prenyltransferase: ubiX.
- 2-Phosphoglycolate <=> Glycolate. 2-Phosphoglycolate + H2O <=> Glycolate + Orthophosphate (R01334, EC 3.1.3.18). Catalysed by phosphoglycolate phosphatase: cbbZ (STVA_12820), STVA_29400, STVA_39290, STVA_54820.
- Glycolate + Oxygen <=> Glyoxylate + Hydrogen peroxide (R00475, EC 1.1.3.15). Catalysed by glycolate dehydrogenase FAD-linked subunit: STVA_10800; glycolate dehydrogenase FAD-binding subunit: STVA_10810; glycolate dehydrogenase iron-sulfur subunit: STVA_10820.
- Hydrogen peroxide <=> Oxygen. 2 Hydrogen peroxide <=> Oxygen + 2 H2O (R00009, EC 1.11.1.6). Catalysed by catalase: STVA_08420, katE (STVA_23490).
- Glyoxylate + L-Glutamate <=> 2-Oxoglutarate + Glycine. Glycine + 2-Oxoglutarate <=> Glyoxylate + L-Glutamate (R00372, EC 2.6.1.44). Catalysed by alanine-glyoxylate transaminase / serine-glyoxylate transaminase / serine-pyruvate transaminase: STVA_13320, STVA_24510.
- Glycine <=> L-Serine. 5,10-Methylenetetrahydrofolate + Glycine + H2O <=> Tetrahydrofolate + L-Serine (R00945, EC 2.1.2.1). Catalysed by glycine hydroxymethyltransferase: glyA_1 (STVA_11760), glyA_2 (STVA_31180).
- L-Serine + Glyoxylate <=> Hydroxypyruvate + Glycine (R00588, EC 2.6.1.45). Catalysed by alanine-glyoxylate transaminase / serine-glyoxylate transaminase / serine-pyruvate transaminase: STVA_13320, STVA_24510.
- Hydroxypyruvate <=> D-Glycerate. D-Glycerate + NAD+ <=> Hydroxypyruvate + NADH + H+ (R01388, EC 1.1.1.26, 1.1.1.81). Catalysed by glyoxylate reductase: STVA_03500; glyoxylate/hydroxypyruvate reductase: STVA_11750, STVA_49260, STVA_51000.
- Hydroxypyruvate <=> D-Glycerate. D-Glycerate + NADP+ <=> Hydroxypyruvate + NADPH + H+ (R01392, EC 1.1.1.79, 1.1.1.81). Catalysed by glyoxylate/hydroxypyruvate reductase: STVA_11750, STVA_49260, STVA_51000.
- Glycine <=> Ammonia. Glycine + Tetrahydrofolate + NAD+ <=> 5,10-Methylenetetrahydrofolate + Ammonia + CO2 + NADH + H+ (R01221, EC 1.4.1.27). Catalysed by glycine cleavage system P protein (glycine dehydrogenase) subunit 1: gcvPA (STVA_54510); glycine cleavage system P protein (glycine dehydrogenase) subunit 2: STVA_54520; dihydrolipoyl dehydrogenase: STVA_29260, STVA_35040, STVA_48000; glycine cleavage system T protein (aminomethyltransferase): gcvT2 (STVA_54490); glycine cleavage system H protein: gcvH (STVA_54500).
- Demethylmenaquinol <=> Menaquinol. Demethylmenaquinol + S-Adenosyl-L-methionine <=> Menaquinol + S-Adenosyl-L-homocysteine (R09736, EC 2.1.1.163). Catalysed by demethylmenaquinone methyltransferase / 2-methoxy-6-polyprenyl-1,4-benzoquinol methylase: ubiE.
- D-Fructose 6-phosphate <=> D-Mannose 6-phosphate. D-Mannose 6-phosphate <=> D-Fructose 6-phosphate (R00772, EC 5.3.1.8). Catalysed by mannose-6-phosphate isomerase: STVA_33430; mannose-1-phosphate guanylyltransferase / mannose-6-phosphate isomerase: xanB (STVA_44880).
- D-Mannose 6-phosphate <=> D-Mannose 1-phosphate (R01818, EC 5.4.2.8). Catalysed by phosphomannomutase: STVA_16420.
- D-Mannose 1-phosphate <=> GDP-mannose. GTP + D-Mannose 1-phosphate <=> Diphosphate + GDP-mannose (R00885, EC 2.7.7.13). Catalysed by mannose-1-phosphate guanylyltransferase / mannose-6-phosphate isomerase: xanB.
- L-Galactose <=> L-Galactono-1,4-lactone. L-Galactose + NAD+ <=> L-Galactono-1,4-lactone + NADH + H+ (R07675, EC 1.1.1.122). Catalysed by D-threo-aldose 1-dehydrogenase: STVA_11660.
- Isopenicillin N <=> Penicillin N (R04147, EC 5.1.1.17). Catalysed by isopenicillin-N epimerase: nifS (STVA_45250).
- Glycine <=> 5-Aminolevulinate. Succinyl-CoA + Glycine <=> 5-Aminolevulinate + CoA + CO2 (R00830, EC 2.3.1.37). Catalysed by 5-aminolevulinate synthase: hemA_2 (STVA_47210).
- Anthraniloyl-CoA <=> 2-Methylquinolin-4-ol. Anthraniloyl-CoA + 2 Malonyl-CoA <=> 2-Methylquinolin-4-ol + 3 CO2 + 3 CoA (R12049, EC 2.3.1.-). Catalysed by acyl carrier protein: STVA_11290, acpP (STVA_26870).
- Indoleglycerol phosphate <=> Indole. Indoleglycerol phosphate <=> Indole + D-Glyceraldehyde 3-phosphate (R02340, EC 4.2.1.20). Catalysed by tryptophan synthase alpha chain: trpA; tryptophan synthase beta chain: trpB_2; tryptophan synthase beta chain: trpB_1.
- L-Methionine <=> S-Adenosyl-L-methionine. Orthophosphate + Diphosphate + S-Adenosyl-L-methionine <=> ATP + L-Methionine + H2O (R00177, EC 2.5.1.6). Catalysed by S-adenosylmethionine synthetase: metK2 (STVA_52650).
- Phosphoenolpyruvate <=> 3-Phosphonopyruvate (R00661, EC 5.4.2.9). Catalysed by phosphoenolpyruvate phosphomutase: pepM (STVA_42000).
- Prephenate <=> Phenylpyruvate. Prephenate <=> Phenylpyruvate + H2O + CO2 (R01373, EC 4.2.1.51). Catalysed by prephenate dehydratase: pheA (STVA_52080).
- Phenylpyruvate <=> L-Phenylalanine. L-Phenylalanine + 2-Oxoglutarate <=> Phenylpyruvate + L-Glutamate (R00694, EC 2.6.1.1, 2.6.1.9). Catalysed by aspartate aminotransferase: STVA_03610, STVA_30000, aatA (STVA_45820); histidinol-phosphate aminotransferase: hisC.
- L-Arogenate <=> L-Tyrosine. L-Arogenate + NAD+ <=> L-Tyrosine + CO2 + NADH + H+ (R00732, EC 1.3.1.43). Catalysed by cyclohexadieny/prephenate dehydrogenase: STVA_01960, STVA_01970.
- L-Arogenate <=> L-Phenylalanine. L-Arogenate <=> L-Phenylalanine + H2O + CO2 (R00691, EC 4.2.1.51). Catalysed by prephenate dehydratase: pheA.
- L-Glutamate + L-Cysteine => gamma-L-Glutamyl-L-cysteine. ATP + L-Glutamate + L-Cysteine <=> ADP + Orthophosphate + gamma-L-Glutamyl-L-cysteine (R00894, EC 6.3.2.2). Catalysed by glutamate---cysteine ligase: STVA_51730.
- L-Histidine => Hercynine. L-Histidine + 3 S-Adenosyl-L-methionine + H+ <=> Hercynine + 3 S-Adenosyl-L-homocysteine (R01169, EC 2.1.1.44). Catalysed by L-histidine Nalpha-methyltransferase: STVA_07210.
- trans,trans-Farnesyl diphosphate <=> di-trans,poly-cis-Undecaprenyl diphosphate. trans,trans-Farnesyl diphosphate + 8 Isopentenyl diphosphate <=> di-trans,poly-cis-Undecaprenyl diphosphate + 8 Diphosphate (R06447, EC 2.5.1.31). Catalysed by undecaprenyl diphosphate synthase: STVA_28840.
- trans,trans-Farnesyl diphosphate <=> all-trans-Octaprenyl diphosphate. trans,trans-Farnesyl diphosphate + 5 Isopentenyl diphosphate <=> all-trans-Octaprenyl diphosphate + 5 Diphosphate (R09248, EC 2.5.1.90). Catalysed by octaprenyl-diphosphate synthase: STVA_14060.
- Acyl-carrier protein + Malonyl-CoA <=> Malonyl-[acyl-carrier protein]. Malonyl-CoA + Acyl-carrier protein <=> CoA + Malonyl-[acyl-carrier protein] (R01626, EC 2.3.1.39). Catalysed by [acyl-carrier-protein] S-malonyltransferase: STVA_26850.
- Acetyl-CoA <=> Malonyl-CoA. ATP + Acetyl-CoA + HCO3- <=> ADP + Orthophosphate + Malonyl-CoA (R00742, EC 6.4.1.2). Catalysed by acetyl-CoA carboxylase, biotin carboxylase subunit: STVA_13980; acetyl-CoA carboxylase carboxyl transferase subunit alpha: accA_2 (STVA_51120); acetyl-CoA carboxylase carboxyl transferase subunit beta: accD (STVA_50570); acetyl-CoA carboxylase biotin carboxyl carrier protein: STVA_13970.
- Acetaldehyde <=> Acetate. Acetaldehyde + NAD+ + H2O <=> Acetate + NADH + H+ (R00710, EC 1.2.1.3). Catalysed by aldehyde dehydrogenase (NAD+): STVA_14500, STVA_31420.
- Acetate <=> Acetyl-CoA. ATP + Acetate + CoA <=> AMP + Diphosphate + Acetyl-CoA (R00235, EC 6.2.1.1). Catalysed by acetyl-CoA synthetase: acs_2 (STVA_16800), acsA_1 (STVA_40090), acsA_2 (STVA_50650).
- Propanoyl-CoA + Acetyl-CoA <=> 2-Methylacetoacetyl-CoA. Propanoyl-CoA + Acetyl-CoA <=> CoA + 2-Methylacetoacetyl-CoA (R00927, EC 2.3.1.16). Catalysed by acetyl-CoA acyltransferase: STVA_17790.
- cis-beta-D-Glucosyl-2-hydroxycinnamate <=> cis-2-Hydroxycinnamate. cis-beta-D-Glucosyl-2-hydroxycinnamate + H2O <=> cis-2-Hydroxycinnamate + D-Glucose (R04998, EC 3.2.1.21). Catalysed by beta-glucosidase: STVA_10650.
- Malonyl-CoA <=> Dodecanoyl-[acyl-carrier protein]. Malonyl-CoA + Acetyl-CoA <=> Dodecanoyl-[acyl-carrier protein] (R11671). Catalysed by 3-oxoacyl-[acyl-carrier protein] reductase: STVA_00600, fabG_1 (STVA_02500), STVA_07580, STVA_09520, STVA_17580, STVA_26050, fabG_2 (STVA_26860), STVA_33300, STVA_34690, STVA_36860, STVA_37000, STVA_40730, STVA_44090, fabG_4 (STVA_45890), STVA_46700, STVA_49270, STVA_49280, fabG_5 (STVA_50930); enoyl-[acyl-carrier protein] reductase I: fabI-2 (STVA_05780), STVA_32390; [acyl-carrier-protein] S-malonyltransferase: STVA_26850.
- L-Aspartate <=> Oxaloacetate. L-Aspartate + 2-Oxoglutarate <=> Oxaloacetate + L-Glutamate (R00355, EC 2.6.1.1). Catalysed by aspartate aminotransferase: STVA_03610, STVA_30000, aatA.
- Glycerone phosphate <=> sn-Glycerol 1-phosphate. sn-Glycerol 1-phosphate + NAD+ <=> Glycerone phosphate + NADH + H+ (R05679, EC 1.1.1.261). Catalysed by glycerol-1-phosphate dehydrogenase [NAD(P)+]: STVA_08820.
- 3-(O-Geranylgeranyl)-sn-glycerol 1-phosphate <=> 2,3-Bis-(O-geranylgeranyl)-sn-glycerol 1-phosphate. Geranylgeranyl diphosphate + 3-(O-Geranylgeranyl)-sn-glycerol 1-phosphate <=> Diphosphate + 2,3-Bis-(O-geranylgeranyl)-sn-glycerol 1-phosphate (R04520, EC 2.5.1.42). Catalysed by geranylgeranylglycerol-phosphate geranylgeranyltransferase: STVA_04620.
- Glycerone phosphate <=> sn-Glycerol 1-phosphate. sn-Glycerol 1-phosphate + NADP+ <=> Glycerone phosphate + NADPH + H+ (R05680, EC 1.1.1.261). Catalysed by glycerol-1-phosphate dehydrogenase [NAD(P)+]: STVA_08820.
- Pyruvate <=> Phosphoenolpyruvate. ATP + Pyruvate <=> ADP + Phosphoenolpyruvate (R00200, EC 2.7.1.40). Catalysed by pyruvate kinase: STVA_12660.
- Pyruvate <=> Acetyl-CoA. Pyruvate + CoA + NAD+ <=> Acetyl-CoA + CO2 + NADH + H+ (R00209, EC 1.2.1.104). Catalysed by pyruvate dehydrogenase E1 component subunit alpha: pdhA (STVA_29230); pyruvate dehydrogenase E1 component subunit beta: pdhB_1 (STVA_29240); pyruvate dehydrogenase E1 component: STVA_27920; dihydrolipoyl dehydrogenase: STVA_29260, STVA_35040, STVA_48000; pyruvate dehydrogenase E2 component (dihydrolipoyllysine-residue acetyltransferase): pdhB_2 (STVA_29250).
- Pyruvate <=> Acetyl-CoA. 2 Reduced ferredoxin + Acetyl-CoA + CO2 + 2 H+ <=> 2 Oxidized ferredoxin + Pyruvate + CoA (R01196, EC 1.2.7.11). Catalysed by 2-oxoglutarate/2-oxoacid ferredoxin oxidoreductase subunit alpha: STVA_49770; 2-oxoglutarate/2-oxoacid ferredoxin oxidoreductase subunit beta: STVA_49760.
- 4-Coumarate <=> 4-Hydroxystyrene. 4-Coumarate <=> 4-Hydroxystyrene + CO2 (R02952, EC 4.1.1.102). Catalysed by flavin prenyltransferase: ubiX.
- Feruloyl-CoA <=> 4-Hydroxy-3-methoxyphenyl-beta-hydroxypropanoyl-CoA. Feruloyl-CoA + H2O <=> 4-Hydroxy-3-methoxyphenyl-beta-hydroxypropanoyl-CoA (R05772, EC 4.1.2.61). Catalysed by feruloyl-CoA hydratase/lyase: STVA_44450.
- 4-Hydroxy-3-methoxyphenyl-beta-hydroxypropanoyl-CoA <=> 4-Hydroxy-3-methoxy-benzaldehyde. 4-Hydroxy-3-methoxyphenyl-beta-hydroxypropanoyl-CoA <=> 4-Hydroxy-3-methoxy-benzaldehyde + Acetyl-CoA (R05773, EC 4.1.2.61). Catalysed by feruloyl-CoA hydratase/lyase: STVA_44450.
- Dopamine <=> 3,4-Dihydroxyphenylacetaldehyde. Dopamine + H2O + Oxygen <=> 3,4-Dihydroxyphenylacetaldehyde + Ammonia + Hydrogen peroxide (R04300, EC 1.4.3.21, 1.4.3.4). Catalysed by monoamine oxidase: STVA_10270; primary-amine oxidase: STVA_26970.
- (S)-4-Hydroxymandelate <=> 4-Hydroxyphenylglyoxylate. (S)-4-Hydroxymandelate + Oxygen <=> 4-Hydroxyphenylglyoxylate + Hydrogen peroxide (R06633, EC 1.1.3.46). Catalysed by 4-hydroxymandelate oxidase: STVA_32270.
- L-Tyrosine <=> 3-(4-Hydroxyphenyl)pyruvate. L-Tyrosine + 2-Oxoglutarate <=> 3-(4-Hydroxyphenyl)pyruvate + L-Glutamate (R00734, EC 2.6.1.1, 2.6.1.9). Catalysed by aspartate aminotransferase: STVA_03610, STVA_30000, aatA; histidinol-phosphate aminotransferase: hisC.
- Dimethylallyl diphosphate <=> tRNA containing 6-isopentenyladenosine. Dimethylallyl diphosphate + tRNA adenine <=> Diphosphate + tRNA containing 6-isopentenyladenosine (R01122, EC 2.5.1.75). Catalysed by tRNA dimethylallyltransferase: miaA (STVA_24680).
- Dimethylallyl diphosphate <=> 1-Hydroxy-2-methyl-2-butenyl 4-diphosphate. Dimethylallyl diphosphate + 2 Oxidized ferredoxin + H2O <=> 1-Hydroxy-2-methyl-2-butenyl 4-diphosphate + 2 Reduced ferredoxin + 2 H+ (R08210, EC 1.17.7.4). Catalysed by 4-hydroxy-3-methylbut-2-en-1-yl diphosphate reductase: ispH.
- Menaquinone <=> Menaquinol. Menaquinone + H+ + NADH <=> Menaquinol + NAD+ (R02964, EC 1.6.5.2). Catalysed by NAD(P)H dehydrogenase (quinone): STVA_38940.
- Phylloquinol <=> Phylloquinone. Phylloquinone + NADH + H+ <=> Phylloquinol + NAD+ (R03816, EC 1.6.5.2). Catalysed by NAD(P)H dehydrogenase (quinone): STVA_38940.
- Diacetyl <=> (S)-Acetoin. Diacetyl + NADH + H+ <=> (S)-Acetoin + NAD+ (R09078, EC 1.1.1.304). Catalysed by meso-butanediol dehydrogenase / (S,S)-butanediol dehydrogenase / diacetyl reductase: STVA_30640, STVA_44800; meso-butanediol dehydrogenase / (S,S)-butanediol dehydrogenase / diacetyl reductase: STVA_33040.
- 2-Oxoglutarate <=> Succinyl-CoA. 2 Reduced ferredoxin + Succinyl-CoA + CO2 + 2 H+ <=> 2 Oxidized ferredoxin + 2-Oxoglutarate + CoA (R01197, EC 1.2.7.11, 1.2.7.3). Catalysed by 2-oxoglutarate/2-oxoacid ferredoxin oxidoreductase subunit alpha: STVA_49770; 2-oxoglutarate/2-oxoacid ferredoxin oxidoreductase subunit beta: STVA_49760.
- 2-Oxoglutarate <=> Succinyl-CoA. 2-Oxoglutarate + CoA + NAD+ <=> Succinyl-CoA + CO2 + NADH + H+ (R08549, EC 1.2.1.105). Catalysed by 2-oxoglutarate dehydrogenase E1 component: sucA (STVA_48020); dihydrolipoyl dehydrogenase: STVA_29260, STVA_35040, STVA_48000; 2-oxoglutarate dehydrogenase E2 component (dihydrolipoamide succinyltransferase): sucB (STVA_48010).
- L-Glutamate <=> 2-Oxoglutarate. 2 L-Glutamate + NADP+ <=> L-Glutamine + 2-Oxoglutarate + NADPH + H+ (R00114, EC 1.4.1.13). Catalysed by glutamate synthase (NADPH) large chain: STVA_50270; glutamate synthase (NADPH) small chain: STVA_50290.
- L-Glutamate <=> L-Glutamyl 5-phosphate. ATP + L-Glutamate <=> ADP + L-Glutamyl 5-phosphate (R00239, EC 2.7.2.11). Catalysed by glutamate 5-kinase: proB (STVA_06560).
- L-Glutamate <=> N-Acetyl-L-glutamate. Acetyl-CoA + L-Glutamate <=> CoA + N-Acetyl-L-glutamate (R00259, EC 2.3.1.1). Catalysed by glutamate N-acetyltransferase / amino-acid N-acetyltransferase: argJ (STVA_51070).
- N-Acetyl-L-glutamate <=> N-Acetyl-L-glutamate 5-phosphate. ATP + N-Acetyl-L-glutamate <=> ADP + N-Acetyl-L-glutamate 5-phosphate (R02649, EC 2.7.2.8). Catalysed by acetylglutamate kinase: argB (STVA_47470).
- Uroporphyrinogen I <=> Coproporphyrinogen I. Uroporphyrinogen I <=> Coproporphyrinogen I + 4 CO2 (R04972, EC 4.1.1.37). Catalysed by uroporphyrinogen decarboxylase: hemE.
- Heme <=> Heme O. Heme + H2O + trans,trans-Farnesyl diphosphate <=> Heme O + Diphosphate (R07411, EC 2.5.1.141). Catalysed by heme o synthase: ctaB (STVA_51660).
- Heme O <=> Heme A. Heme O + H2O + 2 Acceptor <=> Heme A + 2 Reduced acceptor (R07412, EC 1.17.99.9). Catalysed by heme a synthase: ctaA (STVA_05610).
- Heme <=> Biliverdin. Heme + 6 Reduced ferredoxin + 3 Oxygen + 6 H+ <=> Biliverdin + Fe2+ + CO + 6 Oxidized ferredoxin + 3 H2O (R11579, EC 1.14.15.20). Catalysed by heme oxygenase (biliverdin-producing, ferredoxin): ho1 (STVA_47230).
- Heme <=> Biliverdin-IX-delta. Heme + 3 Reduced acceptor + 3 Oxygen <=> Biliverdin-IX-delta + CO + Fe2+ + 3 Acceptor + 3 H2O (R11816, EC 1.14.99.58). Catalysed by heme oxygenase (biliverdin-IX-beta and delta-forming): STVA_43680.
- 3-Phospho-D-glycerate <=> 3-Phospho-D-glyceroyl phosphate. ATP + 3-Phospho-D-glycerate <=> ADP + 3-Phospho-D-glyceroyl phosphate (R01512, EC 2.7.2.3). Catalysed by phosphoglycerate kinase: pgk (STVA_48490).
- 3-Phospho-D-glycerate <=> 3-Phosphonooxypyruvate. 3-Phospho-D-glycerate + NAD+ <=> 3-Phosphonooxypyruvate + NADH + H+ (R01513, EC 1.1.1.95). Catalysed by D-3-phosphoglycerate dehydrogenase / 2-oxoglutarate reductase: STVA_08850, STVA_09990, STVA_13380, STVA_24970, STVA_31530, STVA_37010, STVA_37020, STVA_50100.
- L-Serine <=> Pyruvate. L-Serine <=> Pyruvate + Ammonia (R00220, EC 4.3.1.19). Catalysed by threonine dehydratase: STVA_14980, STVA_23550, STVA_31440, STVA_39040, STVA_40890.
- L-Serine <=> O-Phospho-L-serine. O-Phospho-L-serine + H2O <=> L-Serine + Orthophosphate (R00582, EC 3.1.3.3). Catalysed by phosphoserine phosphatase: STVA_24670.
- O-Phospho-L-serine <=> 3-Phosphonooxypyruvate. O-Phospho-L-serine + 2-Oxoglutarate <=> 3-Phosphonooxypyruvate + L-Glutamate (R04173, EC 2.6.1.52). Catalysed by phosphoserine aminotransferase: STVA_50090.
- L-Cystathionine <=> L-Homocysteine. L-Cystathionine + H2O <=> L-Homocysteine + Ammonia + Pyruvate (R01286, EC 4.4.1.13). Catalysed by cysteine-S-conjugate beta-lyase: STVA_23900.
- L-Homocysteine <=> L-Methionine. 5-Methyltetrahydrofolate + L-Homocysteine <=> Tetrahydrofolate + L-Methionine (R00946, EC 2.1.1.13). Catalysed by 5-methyltetrahydrofolate--homocysteine methyltransferase: STVA_42300.
- 2-(2'-Methylthio)ethylmalic acid <=> 3-(2'-Methylthio)ethylmalic acid (R08620, EC 4.2.1.170). Catalysed by 3-isopropylmalate/(R)-2-methylmalate dehydratase large subunit: leuC_1, leuC_2, leuC_3, leuC_4, leuC_5.
- 2-Oxo-5-methylthiopentanoic acid <=> Homomethionine. 2-Oxo-5-methylthiopentanoic acid + L-Amino acid <=> Homomethionine + 2-Oxo acid (R08622, EC 2.6.1.-). Catalysed by branched-chain amino acid aminotransferase: ilvE, STVA_11520, STVA_11930, STVA_18960, STVA_32220, ilvE2, STVA_37440, STVA_46020, ilvE1.
- L-Homocysteine <=> L-Methionine. 5-Methyltetrahydropteroyltri-L-glutamate + L-Homocysteine <=> Tetrahydropteroyltri-L-glutamate + L-Methionine (R04405, EC 2.1.1.14). Catalysed by 5-methyltetrahydropteroyltriglutamate--homocysteine methyltransferase: STVA_09970, metE (STVA_15380), STVA_20680.
- D-Glycerate <=> 2-Phospho-D-glycerate. D-Glycerate + ATP <=> 2-Phospho-D-glycerate + ADP (R08572, EC 2.7.1.165). Catalysed by glycerate 2-kinase: STVA_12650.
- 2-Phospho-D-glycerate <=> Phosphoenolpyruvate. 2-Phospho-D-glycerate <=> Phosphoenolpyruvate + H2O (R00658, EC 4.2.1.11). Catalysed by enolase 1/2/3: eno_1 (STVA_05410), eno_2 (STVA_29210).
- 2-Phospho-D-glycerate <=> 3-Phospho-D-glycerate (R01518, EC 5.4.2.12). Catalysed by 2,3-bisphosphoglycerate-independent phosphoglycerate mutase: gpmI (STVA_06430).
- Ammonia <=> L-Glutamine. L-Glutamine + H2O <=> L-Glutamate + Ammonia (R00256, EC 3.5.1.2, 6.3.5.5). Catalysed by glutaminase: STVA_07660; carbamoyl-phosphate synthase large subunit: STVA_45110; carbamoyl-phosphate synthase small subunit: carA; phosphoribosylformylglycinamidine synthase subunit PurQ / glutaminase: purQ (STVA_35560).
- L-Proline <=> (S)-1-Pyrroline-5-carboxylate. L-Proline + NAD+ <=> (S)-1-Pyrroline-5-carboxylate + NADH + H+ (R01248, EC 1.5.1.2). Catalysed by pyrroline-5-carboxylate reductase: proC (STVA_49210).
- L-Proline <=> (S)-1-Pyrroline-5-carboxylate. L-Proline + NADP+ <=> (S)-1-Pyrroline-5-carboxylate + NADPH + H+ (R01251, EC 1.5.1.2). Catalysed by pyrroline-5-carboxylate reductase: proC.
- L-Proline <=> (S)-1-Pyrroline-5-carboxylate. L-Proline + Quinone <=> (S)-1-Pyrroline-5-carboxylate + Hydroquinone (R01253, EC 1.5.5.2). Catalysed by RHH-type transcriptional regulator, proline utilization regulon repressor / proline dehydrogenase / delta 1-pyrroline-5-carboxylate dehydrogenase: putA (STVA_40230).
- ATP + Glycerol <=> ADP + sn-Glycerol 3-phosphate (R00847, EC 2.7.1.30). Catalysed by glycerol kinase: glpK1 (STVA_23260).
- Links D-Glyceraldehyde and D-Glycerate. D-Glyceraldehyde + NAD+ + H2O <=> D-Glycerate + NADH + H+ (R01752, EC 1.2.1.3). Catalysed by aldehyde dehydrogenase (NAD+): STVA_14500, STVA_31420.
- CDP-diacylglycerol <=> Phosphatidylserine. CDP-diacylglycerol + L-Serine <=> CMP + Phosphatidylserine (R01800, EC 2.7.8.8). Catalysed by CDP-diacylglycerol---serine O-phosphatidyltransferase: STVA_42190.
- Phosphatidylserine <=> Phosphatidylethanolamine. Phosphatidylserine <=> Phosphatidylethanolamine + CO2 (R02055, EC 4.1.1.65). Catalysed by phosphatidylserine decarboxylase: psd (STVA_42200).
- Phosphatidate <=> CDP-diacylglycerol. CTP + Phosphatidate <=> Diphosphate + CDP-diacylglycerol (R01799, EC 2.7.7.41). Catalysed by phosphatidate cytidylyltransferase: STVA_28850, cdsA (STVA_51490).
- Phosphatidate <=> 1-Acyl-sn-glycerol 3-phosphate. Phosphatidate + CoA <=> 1-Acyl-sn-glycerol 3-phosphate + Acyl-CoA (R02241, EC 2.3.1.51). Catalysed by 1-acyl-sn-glycerol-3-phosphate acyltransferase: STVA_02180.
- 1,2-Diacyl-sn-glycerol <=> Phosphatidate. ATP + 1,2-Diacyl-sn-glycerol <=> ADP + Phosphatidate (R02240, EC 2.7.1.107). Catalysed by diacylglycerol kinase (ATP): STVA_32810.
- Phosphatidylethanolamine <=> Phosphatidyl-N-methylethanolamine. S-Adenosyl-L-methionine + Phosphatidylethanolamine <=> S-Adenosyl-L-homocysteine + Phosphatidyl-N-methylethanolamine (R02056, EC 2.1.1.17). Catalysed by phosphatidylethanolamine/phosphatidyl-N-methylethanolamine N-methyltransferase: PmtA (STVA_12670), pmtA (STVA_52430).
- Phosphatidyl-N-methylethanolamine <=> Phosphatidyl-N-dimethylethanolamine. S-Adenosyl-L-methionine + Phosphatidyl-N-methylethanolamine <=> S-Adenosyl-L-homocysteine + Phosphatidyl-N-dimethylethanolamine (R03424, EC 2.1.1.71). Catalysed by phosphatidylethanolamine/phosphatidyl-N-methylethanolamine N-methyltransferase: PmtA, pmtA.
- Phosphatidyl-N-dimethylethanolamine <=> Phosphatidylcholine. S-Adenosyl-L-methionine + Phosphatidyl-N-dimethylethanolamine <=> S-Adenosyl-L-homocysteine + Phosphatidylcholine (R01320, EC 2.1.1.71). Catalysed by phosphatidylethanolamine/phosphatidyl-N-methylethanolamine N-methyltransferase: PmtA, pmtA.
- ADP <=> ATP. ATP + NDP <=> ADP + Nucleoside triphosphate (R00331, EC 2.7.4.6). Catalysed by nucleoside-diphosphate kinase: ndk (STVA_17500).
- L-Glutamate 5-semialdehyde <=> L-Glutamyl 5-phosphate. L-Glutamate 5-semialdehyde + Orthophosphate + NADP+ <=> L-Glutamyl 5-phosphate + NADPH + H+ (R03313, EC 1.2.1.41). Catalysed by glutamate-5-semialdehyde dehydrogenase: proA (STVA_06550).
